# Cardiolipin Biosynthesis CL(10:0/11:0/i-12:0/i-16:0) (SMP0598084)

Organism: Rattus norvegicus
Category: Metabolite Pathway / Metabolic
Propagated by homology from SMP0176250

## Summary
Cardiolipin (CL) is an important component of the inner mitochondrial membrane where it constitutes about 20% of the total lipid composition. It is essential for the optimal function of numerous enzymes that are involved in mitochondrial energy metabolism (Wikipedia). Cardiolipin biosynthesis occurs mainly in the mitochondria, but there also exists an alternative synthesis route for CDP-diacylglycerol that takes place in the endoplasmic reticulum. This second route may supplement this pathway. All membrane-localized enzymes are coloured dark green in the image. First, dihydroxyacetone phosphate (or glycerone phosphate) from glycolysis is used by the cytosolic enzyme glycerol-3-phosphate dehydrogenase [NAD(+)] to synthesize sn-glycerol 3-phosphate. Second, the mitochondrial outer membrane enzyme glycerol-3-phosphate acyltransferase esterifies an acyl-group to the sn-1 position of sn-glycerol 3-phosphate to form 1-acyl-sn-glycerol 3-phosphate (lysophosphatidic acid or LPA). Third, the enzyme 1-acyl-sn-glycerol-3-phosphate acyltransferase converts LPA into phosphatidic acid (PA or 1,2-diacyl-sn-glycerol 3-phosphate) by esterifying an acyl-group to the sn-2 position of the glycerol backbone. PA is then transferred to the inner mitochondrial membrane to continue cardiolipin synthesis. Fourth, magnesium-dependent phosphatidate cytidylyltransferase catalyzes the conversion of PA into CDP-diacylglycerol. Fifth, CDP-diacylglycerol--glycerol-3-phosphate 3-phosphatidyltransferase synthesizes phosphatidylglycerophosphate (PGP). Sixth, phosphatidylglycerophosphatase and protein-tyrosine phosphatase dephosphorylates PGP to form phosphatidylglycerol (PG). Last, cardiolipin synthase catalyzes the synthesis of cardiolipin by transferring a phosphatidyl group from a second CDP-diacylglycerol to PG. It requires a divalent metal cation cofactor.

## References
PMID 15057822, PMID 22673903, PMID 15489334, PMID 15632090